Sulfur metabolism in Saccharomyces cerevisiae S288C
Subsystem of Model Exported from COBRA Toolbox (hongzhonglu/yeast_GEM_multi_omics_analysis), a genome-scale metabolic model of Saccharomyces cerevisiae S288C. It holds 12 reactions and 11 genes.

1. thiosulfate:cyanide sulfurtranserase (r_4326)
   hydrogen cyanide + thiosulfate <-> 2 H+ + sulphite + thiocyanate  (cytoplasm)
   Genes: TUM1 or RDL1 or RDL2
   Note: added after new annotation (PR #142) | MetaNetX ID curated (PR #220) | model.S(606,3687) curated (PR #222)

2. hypotaurine:NAD+ oxidoreductase (r_4354)
   H2O + NAD + hypotaurine -> H+ + NADH + taurine  (cytoplasm)

3. FMNH2-dependent alkanesulfonate monooxygenase (r_4432)
   FMNH2 + oxygen + 2-hydroxyethane-1-sulfonate -> FMN + glycolaldehyde + 2 H+ + H2O + sulphite  (cytoplasm)

4. sulfite reductase (NADPH2) (r_1027)
   4 H+ + 3 NADPH + sulphite -> 3 H2O + hydrogen sulfide + 3 NADP(+)  (cytoplasm)
   Genes: MET10 and MET5
   Note: model.S(601,786) curated (PR #222)

5. Hydrogen sulfide oxidation (r_4481)
   hydrogen sulfide + 2 oxygen -> H+ + sulphate  (cytoplasm)
   Note: added after the Biolog update (PR #149); general sulfur metabolism_S Source

6. sulfate adenylyltransferase (ADP) (r_1026)
   ADP + H+ + sulphate -> 5'-adenylyl sulfate + phosphate  (cytoplasm)
   Genes: APA1

7. adenylyl-sulfate kinase (r_0154)
   5'-adenylyl sulfate + ATP -> 3'-phospho-5'-adenylyl sulfate + ADP + H+  (cytoplasm)
   Genes: MET14

8. phosphoadenylyl-sulfate reductase (thioredoxin) (r_0883)
   3'-phospho-5'-adenylyl sulfate + TRX1 -> adenosine 3',5'-bismonophosphate + H+ + sulphite + TRX1 disulphide  (cytoplasm)
   Genes: (TRX2 and MET16) or (TRX1 and MET16)
   Note: model.S(601,680) curated (PR #222)

9. 3',5'-bisphosphate nucleotidase (r_0032)
   adenosine 3',5'-bismonophosphate + H2O -> AMP + phosphate  (cytoplasm)
   Genes: MET22

10. 3-mercaptopyruvate sulfurtransferase (r_4703)
   TRX1 + 3-mercaptopyruvate <-> hydrogen sulfide + pyruvate + TRX1 disulphide  (cytoplasm)
   Genes: TUM1
   Note: Sulfur volatiles curation (PR #296)

11. trithionate thiosulfohydrolase (r_4707)
   H2O + trithionate <-> sulphate + thiosulfate  (cytoplasm)
   Note: Sulfur volatiles curation (PR #296)

12. L-cysteine:2-oxoglutarate aminotransferase (r_4702)
   2-oxoglutarate + L-cysteine <-> L-glutamate + 3-mercaptopyruvate  (cytoplasm)
   Note: Sulfur volatiles curation (PR #296)